Lactobacillus plantarum strain Nizo3400 (Tjmoutinho/Lactobacillus): Purine metabolism
Organism: Lactiplantibacillus plantarum
49 reactions and 45 genes.
The model file names no subsystems; reactions are grouped by the subsystem or pathway that their identifiers have in BiGG, VMH, KEGG or MetaCyc, so a group may be only a fragment of its pathway.

1. ATP phosphohydrolase (protein-secreting) (rxn00062_c), EC 3.6.1.15, 3.6.1.3, 3.6.1.5
   H2O + ATP => ADP + Phosphate + H+  (cytosol)
   Genes: 1590_._222_._peg_._2539 or (1590_._222_._peg_._1417 or 1590_._222_._peg_._2074)

2. ATP:adenylylsulfate 3'-phosphotransferase (rxn00361_c), EC 2.7.1.25
   ATP + APS <=> ADP + 3-phosphoadenylylsulfate + H+  (cytosol)
   Genes: 1590_._222_._peg_._2710

3. guanosine-3',5'-bis(diphosphate) 3'-diphosphohydrolase (rxn00242_c), EC 3.1.7.2
   H2O + Guanosine 3',5'-bis(diphosphate) => PPi + GDP  (cytosol)
   Genes: 1590_._222_._peg_._199

4. ATP:AMP phosphotransferase (rxn00097_c), EC 2.7.4.3
   ATP + AMP + H+ <=> 2 ADP  (cytosol)
   Genes: 1590_._222_._peg_._1994

5. 2'-Deoxyguanosine 5'-triphosphate:oxydized-thioredoxin 2'-oxidoreductase (rxn05234_c), EC 1.17.4.2
   GTP + trdrd => H2O + dGTP + trdox  (cytosol)
   Genes: 1590_._222_._peg_._3218

6. ATP:dGDP phosphotransferase (rxn01353_c), EC 2.7.4.6
   ATP + dGDP <=> ADP + dGTP  (cytosol)
   Genes: 1590_._222_._peg_._773

7. ATP:deoxyguanosine 5'-phosphotransferase (rxn01444_c), EC 2.7.1.113
   ATP + Deoxyguanosine <=> ADP + H+ + dGMP  (cytosol)
   Genes: ((1590_._222_._peg_._2622 or 1590_._222_._peg_._612) and (1590_._222_._peg_._2622 or 1590_._222_._peg_._612)) or (1590_._222_._peg_._2622 or 1590_._222_._peg_._612)

8. ATP:(d)GMP phosphotransferase (rxn01509_c), EC 2.7.4.12, 2.7.4.8
   ATP + H+ + dGMP <=> ADP + dGDP  (cytosol)
   Genes: 1590_._222_._peg_._909 or 1590_._222_._peg_._909

9. Adenosine ribohydrolase (rxn00927_c), EC 3.2.2.1, 3.2.2.7, 3.2.2.8
   H2O + Adenosine <=> D-Ribose + Adenine  (cytosol)
   Genes: 1590_._222_._peg_._668

10. Xanthosine ribohydrolase (rxn01545_c), EC 3.2.2.1, 3.2.2.8
   H2O + Xanthosine <=> D-Ribose + XAN  (cytosol)
   Genes: 1590_._222_._peg_._668

11. Inosine ribohydrolase (rxn01299_c), EC 3.2.2.1, 3.2.2.2, 3.2.2.8
   H2O + Inosine <=> D-Ribose + HYXN  (cytosol)
   Genes: 1590_._222_._peg_._668

12. Guanosine ribohydrolase (rxn01226_c), EC 3.2.2.1, 3.2.2.8
   H2O + Guanosine <=> D-Ribose + Guanine  (cytosol)
   Genes: 1590_._222_._peg_._668

13. GMP:diphosphate 5-phospho-alpha-D-ribosyltransferase (rxn00915_c), EC 2.4.2.22, 2.4.2.7, 2.4.2.8
   PRPP + Guanine => PPi + H+ + GMP  (cytosol)
   Genes: 1590_._222_._peg_._1679

14. inosine-5'-phosphate:NADP+ oxidoreductase (aminating) (rxn00837_c), EC 1.6.6.8, 1.7.1.7
   NADPH + 2 H+ + GMP => NADP + NH3 + IMP  (cytosol)
   Genes: 1590_._222_._peg_._1811

15. IMP:L-aspartate ligase (GDP-forming) (rxn00838_c), EC 6.3.4.4
   GTP + L-Aspartate + IMP => Phosphate + GDP + 2 H+ + Adenylosuccinate  (cytosol)
   Genes: 1590_._222_._peg_._1812

16. N6-(1,2-dicarboxyethyl)AMP AMP-lyase (fumarate-forming) (rxn00800_c), EC 4.3.2.2
   Adenylosuccinate <=> AMP + Fumarate  (cytosol)
   Genes: 1590_._222_._peg_._1813 or 1590_._222_._peg_._1813

17. 1-(5'-Phosphoribosyl)-5-amino-4-(N-succinocarboxamide)-imidazole AMP-lyase (rxn03136_c), EC 4.3.2.2
   SAICAR <=> H+ + Fumarate + AICAR  (cytosol)
   Genes: 1590_._222_._peg_._1813 or 1590_._222_._peg_._1813

18. 10-Formyltetrahydrofolate:5'-phosphoribosyl-5-amino-4-imidazolecarboxamide formyltransferase (rxn03137_c), EC 2.1.2.3
   10-Formyltetrahydrofolate + AICAR <=> Tetrahydrofolate + FAICAR  (cytosol)
   Genes: 1590_._222_._peg_._3317 and 1590_._222_._peg_._3317

19. 10-Formyltetrahydrofolate:5'-phosphoribosylglycinamide formyltransferase (rxn03004_c), EC 2.1.2.2
   10-Formyltetrahydrofolate + GAR <=> H+ + Tetrahydrofolate + N-Formyl-GAR  (cytosol)
   Genes: 1590_._222_._peg_._3318 or 1590_._222_._peg_._3318

20. 5'-Phosphoribosylformylglycinamide:L-glutamine amido-ligase (ADP-forming) (rxn03084_c), EC 6.3.5.3
   H2O + ATP + L-Glutamine + N-Formyl-GAR => ADP + Phosphate + L-Glutamate + H+ + 5'-Phosphoribosylformylglycinamidine  (cytosol)
   Genes: 1590_._222_._peg_._3321 and 1590_._222_._peg_._3322 and 1590_._222_._peg_._3323

21. 2-(Formamido)-N1-(5-phosphoribosyl)acetamidine cyclo-ligase (ADP-forming) (rxn02937_c), EC 6.3.3.1
   ATP + 5'-Phosphoribosylformylglycinamidine <=> ADP + Phosphate + H+ + AIR  (cytosol)
   Genes: 1590_._222_._peg_._3319 or 1590_._222_._peg_._3319

22. IMP 1,2-hydrolase (decyclizing) (rxn00832_c), EC 2.1.2.3, 3.5.4.10
   H2O + IMP <=> FAICAR  (cytosol)
   Genes: 1590_._222_._peg_._3317 and 1590_._222_._peg_._3317

23. IMP:NAD+ oxidoreductase (rxn00834_c), EC 1.1.1.205
   H2O + NAD + IMP <=> NADH + H+ + XMP  (cytosol)
   Genes: 1590_._222_._peg_._974

24. ATP:GMP phosphotransferase (rxn00239_c), EC 2.7.4.8
   ATP + H+ + GMP <=> ADP + GDP  (cytosol)
   Genes: 1590_._222_._peg_._909 or 1590_._222_._peg_._909

25. Guanine aminohydrolase (rxn01225_c), EC 3.5.4.3
   H2O + H+ + Guanine => NH3 + XAN  (cytosol)
   Genes: 1590_._222_._peg_._2730

26. XMP:pyrophosphate phosphoribosyltransferase (rxn01544_c), EC 2.4.2.22, 2.4.2.8
   PRPP + XAN => PPi + H+ + XMP  (cytosol)
   Genes: 1590_._222_._peg_._1679 or 1590_._222_._peg_._391

27. IMP:diphosphate phospho-D-ribosyltransferase (rxn00836_c), EC 2.4.2.8
   PRPP + HYXN => PPi + H+ + IMP  (cytosol)
   Genes: 1590_._222_._peg_._1679

28. Adenine aminohydrolase (rxn00926_c), EC 3.5.4.2
   H2O + H+ + Adenine => NH3 + HYXN  (cytosol)
   Genes: 1590_._222_._peg_._2414 or 1590_._222_._peg_._2746

29. AMP:diphosphate phospho-D-ribosyltransferase (rxn00139_c), EC 2.4.2.7, 2.4.2.8
   PRPP + Adenine => PPi + AMP + H+  (cytosol)
   Genes: 1590_._222_._peg_._128 or 1590_._222_._peg_._3176

30. 5-phosphoribosylamine:diphosphate phospho-alpha-D-ribosyltransferase (glutamate-amidating) (rxn00790_c), EC 2.4.2.14
   H2O + L-Glutamine + PRPP => PPi + L-Glutamate + H+ + 5-Phosphoribosylamine  (cytosol)
   Genes: 1590_._222_._peg_._3320

31. 5-Phospho-D-ribosylamine:glycine ligase (ADP-forming) (rxn02895_c), EC 6.3.4.13
   ATP + Glycine + 5-Phosphoribosylamine => ADP + Phosphate + H+ + GAR  (cytosol)
   Genes: 1590_._222_._peg_._3316

32. ATP:GDP phosphotransferase (rxn00237_c), EC 2.7.4.6
   ATP + GDP <=> ADP + GTP  (cytosol)
   Genes: 1590_._222_._peg_._773

33. 1-(5-Phosphoribosyl)-5-amino-4-carboxyimidazole:L-aspartate ligase (ADP-forming) (rxn03147_c), EC 6.3.2.6
   ATP + L-Aspartate + 5'-Phosphoribosyl-4-carboxy-5-aminoimidazole => ADP + Phosphate + H+ + SAICAR  (cytosol)
   Genes: 1590_._222_._peg_._3324 or 1590_._222_._peg_._3319

34. ATP:IDP phosphotransferase (rxn00515_c), EC 2.7.4.6
   ATP + IDP <=> ADP + ITP  (cytosol)
   Genes: 1590_._222_._peg_._773

35. ADPribose ribophosphohydrolase (rxn00775_c), EC 3.6.1.-, 3.6.1.13, 3.6.1.21
   H2O + ADPribose => AMP + 2 H+ + ribose-5-phosphate  (cytosol)
   Genes: 1590_._222_._peg_._41

36. ATP:deoxyadenosine 5'-phosphotransferase (rxn01508_c), EC 2.7.1.76
   ATP + Deoxyadenosine <=> ADP + H+ + dAMP  (cytosol)
   Genes: (1590_._222_._peg_._2622 or 1590_._222_._peg_._612) and (1590_._222_._peg_._2622 or 1590_._222_._peg_._612)

37. ATP:dAMP phosphotransferase (rxn01127_c), EC 2.7.4.11, 2.7.4.3
   ATP + H+ + dAMP <=> ADP + dADP  (cytosol)
   Genes: 1590_._222_._peg_._1994

38. ATP:dADP phosphotransferase (rxn00839_c), EC 2.7.4.6
   ATP + dADP <=> ADP + dATP  (cytosol)
   Genes: 1590_._222_._peg_._773

39. 2'-Deoxyadenosine 5'-diphosphate:oxidized-thioredoxin 2'-oxidoreductase (rxn05231_c), EC 1.17.4.1
   ADP + trdrd => H2O + dADP + trdox  (cytosol)
   Genes: (1590_._222_._peg_._1128 or 1590_._222_._peg_._2978 or 1590_._222_._peg_._2979) and (1590_._222_._peg_._1129 or 1590_._222_._peg_._2980) and (1590_._222_._peg_._1513 or 1590_._222_._peg_._2981)

40. ATP:GTP 3'-diphosphotransferase (rxn00303_c), EC 2.7.6.5
   ATP + GTP <=> AMP + 2 H+ + Guanosine 5'-triphosphate,3'-diphosphate  (cytosol)
   Genes: 1590_._222_._peg_._199 or (1590_._222_._peg_._2107 or 1590_._222_._peg_._9)

41. 2',3'-Cyclic AMP 3'-nucleotidohydrolase (rxn02521_c), EC 3.1.4.16
   H2O + 2',3'-Cyclic AMP => H+ + 3'-AMP  (cytosol)
   Genes: 1590_._222_._peg_._2357

42. 2',3'-Cyclic GMP 3'-nucleotidohydrolase (rxn03483_c), EC 3.1.4.16
   H2O + 2',3'-Cyclic GMP => H+ + Gp  (cytosol)
   Genes: 1590_._222_._peg_._2357

43. ATP:adenosine 5'-phosphotransferase (rxn00134_c), EC 2.7.1.20, 2.7.1.74
   ATP + Adenosine <=> ADP + AMP + H+  (cytosol)
   Genes: 1590_._222_._peg_._1906

44. 2'-Deoxyguanosine 5'-diphosphate:oxidized-thioredoxin 2'-oxidoreductase (rxn05233_c), EC 1.17.4.1
   GDP + trdrd => H2O + dGDP + trdox  (cytosol)
   Genes: (1590_._222_._peg_._1128 or 1590_._222_._peg_._2978 or 1590_._222_._peg_._2979) and (1590_._222_._peg_._1129 or 1590_._222_._peg_._2980) and (1590_._222_._peg_._1513 or 1590_._222_._peg_._2981)

45. 5-Hydroxyisourate amidohydrolase (rxn04453_c), EC 3.5.2.17
   H2O + 5-Hydroxyisourate => H+ + 5-Hydroxy-2-oxo-4-ureido-2,5-dihydro-1H-imidazole-5-carboxylate  (cytosol)
   Genes: 1590_._222_._peg_._1537

46. rxn04457 (rxn04457_c)
   5-Hydroxy-2-oxo-4-ureido-2,5-dihydro-1H-imidazole-5-carboxylate => CO2 + (R)-Allantoin  (cytosol)

47. Deoxyadenosine aminohydrolase (rxn01858_c), EC 3.5.4.4
   H2O + H+ + Deoxyadenosine => NH3 + Deoxyinosine  (cytosol)
   Genes: 1590_._222_._peg_._2730

48. Adenosine aminohydrolase (rxn01137_c), EC 3.5.4.4
   H2O + H+ + Adenosine => NH3 + Inosine  (cytosol)
   Genes: 1590_._222_._peg_._2730

49. 2'-Deoxyadenosine 5'-triphosphate:oxydized-thioredoxin 2'-oxidoreductase (rxn05232_c), EC 1.17.4.2
   ATP + trdrd => H2O + dATP + trdox  (cytosol)
   Genes: 1590_._222_._peg_._3218

Genes: 1590_._222_._peg_._1679, 1590_._222_._peg_._2539, 1590_._222_._peg_._1417, 1590_._222_._peg_._2074, 1590_._222_._peg_._1813, 1590_._222_._peg_._2710, 1590_._222_._peg_._199, 1590_._222_._peg_._1811, 1590_._222_._peg_._1994, 1590_._222_._peg_._2414, 1590_._222_._peg_._2746, 1590_._222_._peg_._3218, 1590_._222_._peg_._2622, 1590_._222_._peg_._612, 1590_._222_._peg_._668, 1590_._222_._peg_._128, 1590_._222_._peg_._3176, 1590_._222_._peg_._3320, 1590_._222_._peg_._773, 1590_._222_._peg_._1812, 1590_._222_._peg_._909, 1590_._222_._peg_._3324, 1590_._222_._peg_._3319, 1590_._222_._peg_._391, 1590_._222_._peg_._3317, 1590_._222_._peg_._41, 1590_._222_._peg_._3316, 1590_._222_._peg_._1128, 1590_._222_._peg_._2978, 1590_._222_._peg_._2979, 1590_._222_._peg_._1129, 1590_._222_._peg_._2980, 1590_._222_._peg_._1513, 1590_._222_._peg_._2981, 1590_._222_._peg_._2107, 1590_._222_._peg_._9, 1590_._222_._peg_._2357, 1590_._222_._peg_._974, 1590_._222_._peg_._3321, 1590_._222_._peg_._3322, 1590_._222_._peg_._3323, 1590_._222_._peg_._1906, 1590_._222_._peg_._1537, 1590_._222_._peg_._2730, 1590_._222_._peg_._3318